One subsystem of Path2Models BMID000000142545, a genome-scale metabolic model of Streptococcus pneumoniae serotype 3 (strain OXC141): 2 reactions and 2 genes.
The model assigns no subsystems; reactions are grouped by the KEGG pathway of their KEGG reaction, so a group may be only a fragment of its pathway. Arrows are two-way because the pipeline did not curate directions.

1. acetaldehyde:NAD+ oxidoreductase (CoA-acetylating), EC 1.2.1.10
   H(+) + NADH(2-) + acetyl-CoA(4-) ⇌ CoA + acetaldehyde + NAD(+)  (intracellular)
   Genes: SPNOXC_17830
   KEGG R00228

2. 2-Hydroxy-5-methyl-cis,cis-muconate 2-Oxo-5-methyl-cis-muconate isomerase, EC 5.3.2.-
   2-Hydroxy-5-methyl-cis,cis-muconate ⇌ 5-methyl-2-oxo-3-hexene-1,6-dioate  (intracellular)
   Genes: SPNOXC_09160
   KEGG R05389

Subsystem: Xylene degradation